De Novo Triacylglycerol Biosynthesis TG(16:0/20:4(5Z,8Z,11Z,14Z)/24:1(15Z)) (SMP0065405, PW066415)

Organism: Mus musculus
Category: Metabolic

Summary:
A triglyceride (TG, triacylglycerol, TAG, or triacylglyceride) is an ester derived from glycerol and three fatty acids. Triglycerides are the main constituents of body fat in humans and other animals, as well as vegetable fat. They are also present in the blood to enable the bidirectional transference of adipose fat and blood glucose from the liver, and are a major component of human skin oils (Wikipedia). De novo biosynthesis of triglycerides is also known as the phosphatidic acid pathway, and it is mainly associated with the liver and adipose tissue. All membrane-localized enzymes are coloured dark green in the image. First, dihydroxyacetone phosphate (or glycerone phosphate) from glycolysis is used by the cytosolic enzyme glycerol-3-phosphate dehydrogenase [NAD(+)] to synthesize sn-glycerol 3-phosphate. Second, the mitochondrial outer membrane enzyme glycerol-3-phosphate acyltransferase esterifies an acyl-group to the sn-1 position of sn-glycerol 3-phosphate to form 1-acyl-sn-glycerol 3-phosphate (lysophosphatidic acid or LPA). The next three steps are localized to the endoplasmic reticulum membrane. The enzyme 1-acyl-sn-glycerol-3-phosphate acyltransferase converts LPA into phosphatidic acid (1,2-diacyl-sn-glycerol 3-phosphate) by esterifying an acyl-group to the sn-2 position of the glycerol backbone. Next, magnesium-dependent phosphatidate phosphatase catalyzes the conversion of phosphatidic acid into diacylglycerol. Last, the enzyme diacylglycerol O-acyltransferase synthesizes triacylglycerol from diacylglycerol and a fatty acyl-CoA.

Proteins:
Diacylglycerol O-acyltransferase 1 (Dgat1, Q9Z2A7); Glycerol-3-phosphate acyltransferase 1, mitochondrial (Gpam, Q61586); Phosphatidate phosphatase LPIN1 (Lpin1, Q91ZP3); 1-acyl-sn-glycerol-3-phosphate acyltransferase beta (Agpat2, Q8K3K7); Glycerol-3-phosphate dehydrogenase [NAD(+)], cytoplasmic (Gpd1, P13707)

Metabolites:
Arachidonyl-CoA; Coenzyme A; DG(16:0/20:4(5Z,8Z,11Z,14Z)/0:0); Dihydroxyacetone phosphate; Glycerol 3-phosphate; Hydrogen Ion; LPA(16:0/0:0); NAD; NADH; Nervonoyl-CoA; PA(16:0/20:4(5Z,8Z,11Z,14Z)); Palmityl-CoA; Phosphate; TG(16:0/20:4(5Z,8Z,11Z,14Z)/24:1(15Z)); Water

Reactions and transport:
1. NADH + Dihydroxyacetone phosphate + Hydrogen Ion => NAD + Glycerol 3-phosphate; catalyst: Glycerol-3-phosphate dehydrogenase [NAD(+)], cytoplasmic (Gpd1)
2. Palmityl-CoA + Glycerol 3-phosphate => Coenzyme A + LPA(16:0/0:0); catalyst: Glycerol-3-phosphate acyltransferase 1, mitochondrial (Gpam)
3. Transport: LPA(16:0/0:0) [Mitochondrial Outer Membrane] => LPA(16:0/0:0) [Endoplasmic Reticulum Membrane]
4. Arachidonyl-CoA + LPA(16:0/0:0) => Coenzyme A + PA(16:0/20:4(5Z,8Z,11Z,14Z)); catalyst: 1-acyl-sn-glycerol-3-phosphate acyltransferase beta (Agpat2)
5. Water + PA(16:0/20:4(5Z,8Z,11Z,14Z)) => DG(16:0/20:4(5Z,8Z,11Z,14Z)/0:0) + Phosphate; catalyst: Phosphatidate phosphatase LPIN1 (Lpin1)
6. Nervonoyl-CoA + DG(16:0/20:4(5Z,8Z,11Z,14Z)/0:0) => TG(16:0/20:4(5Z,8Z,11Z,14Z)/24:1(15Z)) + Coenzyme A; catalyst: Diacylglycerol O-acyltransferase 1 (Dgat1)

Linked pathways:
Glycolysis via Dihydroxyacetone phosphate